One subsystem of 1391_or_mb1_mdr_rdr_dp_mb2_lib_bz_fix (JorgeAEP/JorgeEspejel_MasterThesis), a genome-scale metabolic model of an organism or community that the file does not name: 10 reactions and 10 genes.
The model file names no subsystems; reactions are grouped by the subsystem or pathway that their identifiers have in BiGG, VMH, KEGG or MetaCyc, so a group may be only a fragment of its pathway.

- Acetyl-CoA + Decanoyl CoA <=> 3-Oxododecanoyl-CoA + CoA in the cytosol. Acetyl CoA C acyltransferase  decanoyl CoA (EC 2.3.1.16), encoded by OHNHND_04540.
- Acetyl-CoA + Dodecanoyl CoA n C120CoA <=> 3-Oxotetradecanoyl-CoA + CoA in the cytosol. Acetyl CoA C acyltransferase  dodecanoyl CoA, encoded by OHNHND_04540.
- 2 2-Methylbutanoyl-CoA + O2 => 2 Trans-2-Methylbut-2-enoyl-CoA + 2 H2O in the cytosol. Acyl CoA dehydrogenase  2 methylbutnoyl CoA (EC 1.3.99.2), encoded by OHNHND_02017 or OHNHND_04541.
- Decanoyl CoA + NAD+ <=> Trans-Dec-2-enoyl-CoA + H+ + NADH in the cytosol. Acyl CoA dehydrogenase  decanoyl CoA (EC 1.3.99.3), encoded by OHNHND_00455.
- Dodecanoyl CoA n C120CoA + NAD+ <=> H+ + NADH + Trans Dodec 2 enoyl CoA in the cytosol. Acyl CoA dehydrogenase  dodecanoyl CoA, encoded by OHNHND_00455.
- NAD+ + Palmitoyl-CoA (n-C16:0CoA) <=> H+ + Trans-Hexadec-2-enoyl-CoA + NADH in the cytosol. Acyl-CoA dehydrogenase (hexadecanoyl-CoA), encoded by OHNHND_00455.
- H+ + H2O + 2-Methylprop-2-enoyl-CoA <=> S 3 Hydroxyisobutyryl CoA C25H38N7O18P3S in the cytosol. Enoyl CoA hydratase  bacterial (EC 4.2.1.17), no gene assigned.
- Acetoacetyl-CoA + H+ + NADH <=> S 3 Hydroxybutyryl CoA + NAD+ in the cytosol. 3 hydroxyacyl CoA dehydrogenase  acetoacetyl CoA (EC 1.1.1.35), encoded by OHNHND_02818 or OHNHND_04538.
- 3-Hydroxy-2-methylpropanoate + NAD+ => H+ + S Methylmalonate semialdehyde + NADH in the cytosol. 3 hydroxyacyl CoA dehydrogenase, encoded by OHNHND_04538.
- Acetyl-CoA + 17 H+ + 6 Malonyl CoA + 12 NADPH => 6 CO2 + 7 CoA + 5 H2O + 12 NADP+ + Tetradecanoate (n-C14:0) in the cytosol. B-ketoacyl synthetase (n-C14:0) (EC 2.3.1.41), encoded by (OHNHND_01173 and OHNHND_01790 and OHNHND_03350) or (OHNHND_00248 and OHNHND_01173 and OHNHND_01790 and OHNHND_03350).

Subsystem: Lipids